# Cardiolipin Biosynthesis CL(i-13:0/17:0/20:0/24:0) (SMP0665411)

Organism: Rattus norvegicus
Category: Metabolite Pathway / Metabolic
Propagated by homology from SMP0224899

## Summary
Cardiolipin (CL) is an important component of the inner mitochondrial membrane where it constitutes about 20% of the total lipid composition. It is essential for the optimal function of numerous enzymes that are involved in mitochondrial energy metabolism (Wikipedia). Cardiolipin biosynthesis occurs mainly in the mitochondria, but there also exists an alternative synthesis route for CDP-diacylglycerol that takes place in the endoplasmic reticulum. This second route may supplement this pathway. All membrane-localized enzymes are coloured dark green in the image. First, dihydroxyacetone phosphate (or glycerone phosphate) from glycolysis is used by the cytosolic enzyme glycerol-3-phosphate dehydrogenase [NAD(+)] to synthesize sn-glycerol 3-phosphate. Second, the mitochondrial outer membrane enzyme glycerol-3-phosphate acyltransferase esterifies an acyl-group to the sn-1 position of sn-glycerol 3-phosphate to form 1-acyl-sn-glycerol 3-phosphate (lysophosphatidic acid or LPA). Third, the enzyme 1-acyl-sn-glycerol-3-phosphate acyltransferase converts LPA into phosphatidic acid (PA or 1,2-diacyl-sn-glycerol 3-phosphate) by esterifying an acyl-group to the sn-2 position of the glycerol backbone. PA is then transferred to the inner mitochondrial membrane to continue cardiolipin synthesis. Fourth, magnesium-dependent phosphatidate cytidylyltransferase catalyzes the conversion of PA into CDP-diacylglycerol. Fifth, CDP-diacylglycerol--glycerol-3-phosphate 3-phosphatidyltransferase synthesizes phosphatidylglycerophosphate (PGP). Sixth, phosphatidylglycerophosphatase and protein-tyrosine phosphatase dephosphorylates PGP to form phosphatidylglycerol (PG). Last, cardiolipin synthase catalyzes the synthesis of cardiolipin by transferring a phosphatidyl group from a second CDP-diacylglycerol to PG. It requires a divalent metal cation cofactor.

## References
PMID 15057822, PMID 22673903, PMID 15489334, PMID 15632090